One subsystem of communityA_742726_3_modelXA_525362_3_model (LuisSoares/MMinte), a genome-scale metabolic model of Barnesiella intestinihominis YIT 11860: 319 reactions and 156 genes (part 1 of 2).
The model file names no subsystems; reactions are grouped by the subsystem or pathway that their identifiers have in BiGG, VMH, KEGG or MetaCyc, so a group may be only a fragment of its pathway.

reaction | equation | compartment | EC | gene rule | PMID
TRANS RXN 203ce | H [extracellular_0] + Adenosine [extracellular_0] ⇌ H [cytosol_0] + Adenosine [cytosol_0] | several | - | fig|742726.3.peg.2297 | -
TRANS RXN4LZ 7041ce | Urea [extracellular_0] ⇌ Urea [cytosol_0] | several | - | fig|742726.3.peg.2038 | -
hydrogenase ubiquinone 8 2 protons periplasm | 2 H [cytosol_0] + H2 [cytosol_0] + Ubiquinone 8 [cytosol_0] → 2 H [extracellular_0] + Ubiquinol 8 [cytosol_0] | several | - | ((fig|742726.3.peg.2025) and (fig|742726.3.peg.2024)) or ((fig|742726.3.peg.966) and (fig|742726.3.peg.2026) and unknown genes | -
Lead Pb2 ABC transporter | H2O [cytosol_0] + ATP [cytosol_0] + Pb [cytosol_0] → ADP [cytosol_0] + Phosphate [cytosol_0] + H [cytosol_0] + Pb [extracellular_0] | several | - | fig|742726.3.peg.2371 | -
EX Pb | Pb [extracellular_0] ⇌ Pb [compartment u] | several | - | - | -
EX Pb | Pb [extracellular_0] ⇌ Pb [compartment u] | several | - | - | -
TRANS RXN 108Fcp | H [extracellular_0] + Deoxyuridine [extracellular_0] ⇌ H [cytosol_0] + Deoxyuridine [cytosol_0] | several | - | fig|742726.3.peg.2297 | -
phosphate ABC transporter permease protein | PPi [cytosol_0] + H [cytosol_0] → PPi [extracellular_0] + H [extracellular_0] | several | - | (fig|742726.3.peg.2469) or (fig|742726.3.peg.2014) | -
Cadmium translocating P type ATPase | H2O [cytosol_0] + ATP [cytosol_0] + Cd2 [cytosol_0] → ADP [cytosol_0] + Phosphate [cytosol_0] + H [cytosol_0] + Cd2 [extracellular_0] | several | - | fig|742726.3.peg.2371 | -
cadminum transport out via antiport | H [extracellular_0] + K [extracellular_0] + Cd2 [cytosol_0] ⇌ H [cytosol_0] + K [cytosol_0] + Cd2 [extracellular_0] | several | - | fig|742726.3.peg.2047 | -
ZN2t4 | Zn2 [cytosol_0] + H [extracellular_0] + K [extracellular_0] ⇌ Zn2 [extracellular_0] + H [cytosol_0] + K [cytosol_0] | several | - | fig|742726.3.peg.2047 | -
zinc transport via ABC system | H2O [cytosol_0] + ATP [cytosol_0] + Zn2 [extracellular_0] → ADP [cytosol_0] + Phosphate [cytosol_0] + Zn2 [cytosol_0] + H [cytosol_0] | several | - | (fig|742726.3.peg.2055) and (fig|742726.3.peg.2054) and unknown gene | -
EX Zn2 | Zn2 [extracellular_0] ⇌ Zn2+ [compartment u] | several | - | - | -
EX Zn2 | Zn2 [extracellular_0] ⇌ Zn2+ [compartment u] | several | - | - | -
TRANS RXNBWI 115525cemaizeexpK | H [extracellular_0] + K [cytosol_0] ⇌ H [cytosol_0] + K [extracellular_0] | several | - | (fig|742726.3.peg.1379) or (fig|742726.3.peg.1380) | -
K importing ATPase | H2O [cytosol_0] + ATP [cytosol_0] + K [extracellular_0] → ADP [cytosol_0] + Phosphate [cytosol_0] + H [cytosol_0] + K [cytosol_0] | several | - | (fig|742726.3.peg.115) or (fig|742726.3.peg.114) or (fig|742726.3.peg.116) | -
TRANS RXN 187ce | K [extracellular_0] ⇌ K [cytosol_0] | several | - | fig|742726.3.peg.22 | -
EX K | K [extracellular_0] ⇌ K+ [compartment u] | several | - | - | -
EX Cd2 | Cd2 [extracellular_0] ⇌ Cd2+ [compartment u] | several | - | - | -
EX Cd2 | Cd2 [extracellular_0] ⇌ Cd2+ [compartment u] | several | - | - | -
ABC 5 RXNcp | H2O [cytosol_0] + ATP [cytosol_0] + Cbl [extracellular_0] → ADP [cytosol_0] + Phosphate [cytosol_0] + H [cytosol_0] + Cbl [cytosol_0] | several | - | unknown gene and (fig|742726.3.peg.2532) and ((fig|742726.3.peg.2531) or (fig|742726.3.peg.201)) and (fig|742726.3.peg.2530) | -
TRANS RXNBWI 115572cemaizeexpINOSINE | H [extracellular_0] + Inosine [extracellular_0] ⇌ H [cytosol_0] + Inosine [cytosol_0] | several | - | fig|742726.3.peg.2297 | -
TRANS RXNBWI 115401cemaizeexpOH | H2O [cytosol_0] → H2O [extracellular_0] | several | - | unknown gene | -
Transport of cytidine extracellular | H [extracellular_0] + Cytidine [extracellular_0] ⇌ H [cytosol_0] + Cytidine [cytosol_0] | several | - | fig|742726.3.peg.2297 | -
TRANS RXNBWI 115531ce | H [extracellular_0] + Glycerol 3 phosphate [extracellular_0] ⇌ H [cytosol_0] + Glycerol 3 phosphate [cytosol_0] | several | - | RefSeq.742726.3.ADLE01000007.CDS.158323.159648.rev or (fig|742726.3.peg.978) | -
Transport of thymidine extracellular | H [extracellular_0] + Thymidine [extracellular_0] ⇌ H [cytosol_0] + Thymidine [cytosol_0] | several | - | fig|742726.3.peg.2297 | -
L arabinose transport via proton symport | H [extracellular_0] + L Arabinose [extracellular_0] ⇌ H [cytosol_0] + L Arabinose [cytosol_0] | several | - | fig|742726.3.peg.1166 | -
chromate transport out via proton antiport | H [extracellular_0] + chromate [cytosol_0] ⇌ H [cytosol_0] + chromate [extracellular_0] | several | - | (fig|742726.3.peg.1731) or (fig|742726.3.peg.1732) | -
EX chromate | chromate [extracellular_0] ⇌ chromate [compartment u] | several | - | - | -
iron II transport via ABC system | H2O [cytosol_0] + ATP [cytosol_0] + Fe2 [extracellular_0] → ADP [cytosol_0] + Phosphate [cytosol_0] + H [cytosol_0] + Fe2 [cytosol_0] | several | - | fig|742726.3.peg.1684 | -
cytochrome oxidase bo3 ubiquinol 8 25 protons | 0.5 O2 [cytosol_0] + 2.5 H [cytosol_0] + Ubiquinol 8 [cytosol_0] → H2O [cytosol_0] + 2.5 H [extracellular_0] + Ubiquinone 8 [cytosol_0] | several | - | ((fig|742726.3.peg.966) and (fig|742726.3.peg.967)) or unknown genes and (fig|742726.3.peg.2757) and unknown genes | -
Transport of deoxyadenosine extracellular | H [extracellular_0] + Deoxyadenosine [extracellular_0] ⇌ H [cytosol_0] + Deoxyadenosine [cytosol_0] | several | - | (fig|742726.3.peg.2297) and unknown gene | -
Uridine permease | H [extracellular_0] + Uridine [extracellular_0] ⇌ H [cytosol_0] + Uridine [cytosol_0] | several | - | fig|742726.3.peg.2297 | -
Transport of deoxycytidine extracellular | H [extracellular_0] + Deoxycytidine [extracellular_0] ⇌ H [cytosol_0] + Deoxycytidine [cytosol_0] | several | - | fig|742726.3.peg.2297 | -
D xylose transport in via proton symport | H [extracellular_0] + Xylose [extracellular_0] ⇌ H [cytosol_0] + Xylose [cytosol_0] | several | - | (fig|742726.3.peg.1166) or (unknown gene and (fig|742726.3.peg.477)) | -
deoxyguanosine transport in via proton symport periplasm | H [extracellular_0] + Deoxyguanosine [extracellular_0] ⇌ H [cytosol_0] + Deoxyguanosine [cytosol_0] | several | - | fig|742726.3.peg.2297 | -
NADH dehydrogenase ubiquinone 8 35 protons | NADH [cytosol_0] + 4.5 H [cytosol_0] + Ubiquinone 8 [cytosol_0] ⇌ NAD [cytosol_0] + 3.5 H [extracellular_0] + Ubiquinol 8 [cytosol_0] | several | - | (fig|742726.3.peg.2228) and (fig|742726.3.peg.2227) and (fig|742726.3.peg.2229) and (fig|742726.3.peg.2225) and unknown gene and (fig|742726.3.peg.2239) and (fig|742726.3.peg.2241) and (fig|742726.3.peg.2230) and unknown gene and (fig|742726.3.peg.2226) and unknown gene and (fig|742726.3.peg.2240) and (fig|742726.3.peg.2242) and (fig|742726.3.peg.2240) | -
TRANS RXN 108Ecp | H [extracellular_0] + Deoxyinosine [extracellular_0] ⇌ H [cytosol_0] + Deoxyinosine [cytosol_0] | several | - | fig|742726.3.peg.2297 | -
ATP phosphohydrolase vitamin B12 importing | H2O [cytosol_0] + ATP [cytosol_0] + Vitamin B12r [extracellular_0] → ADP [cytosol_0] + Phosphate [cytosol_0] + H [cytosol_0] + Vitamin B12r [cytosol_0] | several | - | (fig|742726.3.peg.2532) and ((fig|742726.3.peg.2531) or (fig|742726.3.peg.201)) and (fig|742726.3.peg.2530) | -
D galactose transport in via proton symport | H [extracellular_0] + Galactose [extracellular_0] ⇌ H [cytosol_0] + Galactose [cytosol_0] | several | - | fig|742726.3.peg.1166 | -
F1 ATPase | ADP [cytosol_0] + Phosphate [cytosol_0] + 4 H [extracellular_0] ⇌ H2O [cytosol_0] + ATP [cytosol_0] + 3 H [cytosol_0] | several | - | unknown gene and (fig|742726.3.peg.2233) and (fig|742726.3.peg.2234) and unknown gene and (fig|742726.3.peg.2238) and (fig|742726.3.peg.2231) and (fig|742726.3.peg.2232) and unknown gene and (fig|742726.3.peg.2237) | -
Inorganic phosphate transporter | Phosphate [cytosol_0] + H [cytosol_0] → Phosphate [extracellular_0] + H [extracellular_0] | several | - | (fig|742726.3.peg.2469) or (fig|742726.3.peg.2014) | -
formate transport in via proton symport | Formate [extracellular_0] + H [extracellular_0] ⇌ Formate [cytosol_0] + H [cytosol_0] | several | - | fig|742726.3.peg.1605 | -
ATP phosphohydrolase ferric ion transporting | H2O [cytosol_0] + ATP [cytosol_0] + fe3 [extracellular_0] → ADP [cytosol_0] + Phosphate [cytosol_0] + H [cytosol_0] + fe3 [cytosol_0] | several | - | unknown gene | -
TRANS RXNBWI 115525cemaizeexpNA | H [cytosol_0] + Na [extracellular_0] ⇌ H [extracellular_0] + Na [cytosol_0] | several | - | (fig|742726.3.peg.1660) or ((fig|742726.3.peg.2634) or (fig|742726.3.peg.2616)) or (RefSeq.742726.3.ADLE01000008.CDS.131697.133220.rev and ((fig|742726.3.peg.2634) or (fig|742726.3.peg.2616))) | -
phosphate transport inout via three Na symporter | Phosphate [extracellular_0] + 3 Na [extracellular_0] ⇌ Phosphate [cytosol_0] + 3 Na [cytosol_0] | several | - | fig|742726.3.peg.2799 | -
TRANS RXNBWI 115572cemaizeexpGUANOSINE | H [extracellular_0] + Guanosine [extracellular_0] ⇌ H [cytosol_0] + Guanosine [cytosol_0] | several | - | fig|742726.3.peg.2297 | -
Nitrate reductase Ubiquinol 8 periplasm | 2 H [cytosol_0] + Nitrate [cytosol_0] + Ubiquinol 8 [cytosol_0] → H2O [cytosol_0] + 2 H [extracellular_0] + Nitrite [cytosol_0] + Ubiquinone 8 [cytosol_0] | several | - | unknown genes and (fig|742726.3.peg.2130) and unknown gene | -
chloride Cl 1 transport via diffusion extracellular to periplasm | Cl [cytosol_0] ⇌ Cl [extracellular_0] | several | - | fig|742726.3.peg.428 | -
EX Cl | Cl [extracellular_0] ⇌ Cl- [compartment u] | several | - | - | -
EX Cl | Cl [extracellular_0] ⇌ Cl- [compartment u] | several | - | - | -
Mercury Hg2 ABC transporter periplasm | H2O [cytosol_0] + ATP [cytosol_0] + Hg2 [cytosol_0] → ADP [cytosol_0] + Phosphate [cytosol_0] + H [cytosol_0] + Hg2 [extracellular_0] | several | - | fig|742726.3.peg.2371 | -
EX Hg2 | Hg2 [extracellular_0] ⇌ Hg2+ [compartment u] | several | - | - | -
EX Hg2 | Hg2 [extracellular_0] ⇌ Hg2+ [compartment u] | several | - | - | -
Hydrogenase Demethylmenaquinone 8 2 protons periplasm | 2 H [cytosol_0] + H2 [cytosol_0] + 2 Demethylmenaquinone 8 [cytosol_0] → 2 H [extracellular_0] + 2 Demethylmenaquinol 8 [cytosol_0] | several | - | (fig|742726.3.peg.2025) and (fig|742726.3.peg.2024) | -
sulfate transport in via proton symport | Sulfate [extracellular_0] + H [extracellular_0] ⇌ Sulfate [cytosol_0] + H [cytosol_0] | several | - | RefSeq.742726.3.ADLE01000018.CDS.18695.20380.fwd or (fig|742726.3.peg.2674) | -
TRANS RXNAVI 26568ce | O2 [extracellular_0] ⇌ O2 [cytosol_0] | several | - | unknown gene | -
Vitamin ABC transport | H2O [cytosol_0] + ATP [cytosol_0] + Vitamin B12 [extracellular_0] → ADP [cytosol_0] + Phosphate [cytosol_0] + H [cytosol_0] + Vitamin B12 [cytosol_0] | several | - | (fig|742726.3.peg.2532) and ((fig|742726.3.peg.2531) or (fig|742726.3.peg.201)) and (fig|742726.3.peg.2530) | -
L rhamnose transport via proton symport | H [extracellular_0] + L Rhamnose [extracellular_0] ⇌ H [cytosol_0] + L Rhamnose [cytosol_0] | several | - | fig|742726.3.peg.989 | -
L lysine transport out via proton antiport reversible | L Lysine [cytosol_0] + H [extracellular_0] ⇌ L Lysine [extracellular_0] + H [cytosol_0] | several | - | fig|742726.3.peg.1866 | -
EX L Lysine | L Lysine [extracellular_0] ⇌ L-Lysine [compartment u] | several | - | - | -
EX L Lysine | L Lysine [extracellular_0] ⇌ L-Lysine [compartment u] | several | - | - | -
CO2 transporter via diffusion | CO2 [extracellular_0] ⇌ CO2 [cytosol_0] | several | - | unknown gene | -
cobalt Co2 transport via diffusion extracellular to periplasm | Co2 [extracellular_0] → Co2 [cytosol_0] | several | - | unknown gene | -
TRANS RXNBWI 115637cemaizeexpLEU | H [extracellular_0] + L Leucine [extracellular_0] → H [cytosol_0] + L Leucine [cytosol_0] | several | - | unknown gene | -
TRANS RXNBWI 115637cemaizeexpARG | L Arginine [extracellular_0] + H [extracellular_0] → L Arginine [cytosol_0] + H [cytosol_0] | several | - | unknown gene | -
D glucose transport via PEP Pyr PTS | D Glucose [extracellular_0] + Phosphoenolpyruvate [cytosol_0] → Pyruvate [cytosol_0] + D glucose 6 phosphate [cytosol_0] | several | - | unknown gene | -
TRANS RXNBWI 115637cemaizeexpTRP | L Tryptophan [extracellular_0] + H [extracellular_0] → L Tryptophan [cytosol_0] + H [cytosol_0] | several | - | unknown gene | -
Trimetaphosphate transport in via proton symport | H [extracellular_0] + Thiamine phosphate [extracellular_0] → H [cytosol_0] + Thiamine phosphate [cytosol_0] | several | - | unknown gene | -
folate transport via proton simport | H [extracellular_0] + Folate [extracellular_0] → H [cytosol_0] + Folate [cytosol_0] | several | - | unknown gene | -
Heme transport via ABC system | H2O [cytosol_0] + ATP [cytosol_0] + Heme [extracellular_0] → ADP [cytosol_0] + Phosphate [cytosol_0] + Heme [cytosol_0] + H [cytosol_0] | several | - | unknown gene | -
TRANS RXNBWI 115637cemaizeexpILE | H [extracellular_0] + L Isoleucine [extracellular_0] → H [cytosol_0] + L Isoleucine [cytosol_0] | several | - | unknown gene | -
TRANS RXNBWI 115637cemaizeexpPHE | L Phenylalanine [extracellular_0] + H [extracellular_0] → L Phenylalanine [cytosol_0] + H [cytosol_0] | several | - | unknown gene | -
L proline transport via diffusion extracellular to periplasm | L Proline [extracellular_0] → L Proline [cytosol_0] | several | - | unknown gene | -
TRANS RXN 117cp | PAN [extracellular_0] + Na [extracellular_0] → PAN [cytosol_0] + Na [cytosol_0] | several | - | unknown gene | -
TRANS RXNBWI 115637cemaizeexpHIS | H [extracellular_0] + L Histidine [extracellular_0] → H [cytosol_0] + L Histidine [cytosol_0] | several | - | unknown gene | -
nonpolar amino acid transporting ATPase | H2O [cytosol_0] + ATP [cytosol_0] + L Methionine [extracellular_0] → ADP [cytosol_0] + Phosphate [cytosol_0] + L Methionine [cytosol_0] + H [cytosol_0] | several | - | unknown gene | -
riboflavin transport in via proton symport | H [extracellular_0] + Riboflavin [extracellular_0] → H [cytosol_0] + Riboflavin [cytosol_0] | several | - | unknown gene | -
TRANS RXNBWI 115637cemaizeexpTYR | H [extracellular_0] + L Tyrosine [extracellular_0] → H [cytosol_0] + L Tyrosine [cytosol_0] | several | - | unknown gene | -
calcium transport inout via proton antiporter | Ca2 [extracellular_0] + H [cytosol_0] → Ca2 [cytosol_0] + H [extracellular_0] | several | - | unknown gene | -
manganese transport in via proton symport | Mn2 [extracellular_0] + H [extracellular_0] → Mn2 [cytosol_0] + H [cytosol_0] | several | - | unknown gene | -
TRANS RXNBWI 115637cemaizeexpGLT | L Glutamate [extracellular_0] + H [extracellular_0] → L Glutamate [cytosol_0] + H [cytosol_0] | several | - | unknown gene | -
EX H | H [extracellular_0] ⇌ H+ [compartment u] | several | - | - | -
EX Adenosine | Adenosine [extracellular_0] ⇌ Adenosine [compartment u] | several | - | - | -
EX Urea | Urea [extracellular_0] ⇌ Urea [compartment u] | several | - | - | -
EX 4 5 dihydroxy 2 3 pentanedione | 4 5 dihydroxy 2 3 pentanedione [cytosol_0] ⇌ 4-5-dihydroxy-2-3-pentanedione [compartment u] | several | - | - | -
EX 4 5 dihydroxy 2 3 pentanedione | 4 5 dihydroxy 2 3 pentanedione [cytosol_0] ⇌ 4-5-dihydroxy-2-3-pentanedione [compartment u] | several | - | - | -
EX Deoxyuridine | Deoxyuridine [extracellular_0] ⇌ Deoxyuridine [compartment u] | several | - | - | -
EX PPi | PPi [extracellular_0] ⇌ PPi [compartment u] | several | - | - | -
EX Cbl | Cbl [extracellular_0] ⇌ Cbl [compartment u] | several | - | - | -
EX Inosine | Inosine [extracellular_0] ⇌ Inosine [compartment u] | several | - | - | -
EX H2O | H2O [extracellular_0] ⇌ H2O [compartment u] | several | - | - | -
EX Cytidine | Cytidine [extracellular_0] ⇌ Cytidine [compartment u] | several | - | - | -
EX Glycerol 3 phosphate | Glycerol 3 phosphate [extracellular_0] ⇌ Glycerol-3-phosphate [compartment u] | several | - | - | -
EX Glycerol 3 phosphate | Glycerol 3 phosphate [extracellular_0] ⇌ Glycerol-3-phosphate [compartment u] | several | - | - | -
EX Thymidine | Thymidine [extracellular_0] ⇌ Thymidine [compartment u] | several | - | - | -
EX L Arabinose | L Arabinose [extracellular_0] ⇌ L-Arabinose [compartment u] | several | - | - | -
EX L Arabinose | L Arabinose [extracellular_0] ⇌ L-Arabinose [compartment u] | several | - | - | -
EX Fe2 | Fe2 [extracellular_0] ⇌ Fe2+ [compartment u] | several | - | - | -
EX Fe2 | Fe2 [extracellular_0] ⇌ Fe2+ [compartment u] | several | - | - | -
EX Deoxyadenosine | Deoxyadenosine [extracellular_0] ⇌ Deoxyadenosine [compartment u] | several | - | - | -
EX Uridine | Uridine [extracellular_0] ⇌ Uridine [compartment u] | several | - | - | -
EX Deoxycytidine | Deoxycytidine [extracellular_0] ⇌ Deoxycytidine [compartment u] | several | - | - | -
EX Xylose | Xylose [extracellular_0] ⇌ Xylose [compartment u] | several | - | - | -
EX Deoxyguanosine | Deoxyguanosine [extracellular_0] ⇌ Deoxyguanosine [compartment u] | several | - | - | -
EX Deoxyinosine | Deoxyinosine [extracellular_0] ⇌ Deoxyinosine [compartment u] | several | - | - | -
EX Vitamin B12r | Vitamin B12r [extracellular_0] ⇌ Vitamin B12r [compartment u] | several | - | - | -
EX Galactose | Galactose [extracellular_0] ⇌ Galactose [compartment u] | several | - | - | -
EX Phosphate | Phosphate [extracellular_0] ⇌ Phosphate [compartment u] | several | - | - | -
EX Formate | Formate [extracellular_0] ⇌ Formate [compartment u] | several | - | - | -
EX fe3 | fe3 [extracellular_0] ⇌ fe3 [compartment u] | several | - | - | -
EX fe3 | fe3 [extracellular_0] ⇌ fe3 [compartment u] | several | - | - | -
EX Na | Na [extracellular_0] ⇌ Na+ [compartment u] | several | - | - | -
EX Guanosine | Guanosine [extracellular_0] ⇌ Guanosine [compartment u] | several | - | - | -
EX Sulfate | Sulfate [extracellular_0] ⇌ Sulfate [compartment u] | several | - | - | -
EX Sulfate | Sulfate [extracellular_0] ⇌ Sulfate [compartment u] | several | - | - | -
EX O2 | O2 [extracellular_0] ⇌ O2 [compartment u] | several | - | - | -
EX Vitamin B12 | Vitamin B12 [extracellular_0] ⇌ Vitamin B12 [compartment u] | several | - | - | -
EX glycogenn 1 | glycogenn 1 [cytosol_0] ⇌ glycogen(n-1) [compartment u] | several | - | - | -
EX glycogenn 1 | glycogenn 1 [cytosol_0] ⇌ glycogen(n-1) [compartment u] | several | - | - | -
EX L Rhamnose | L Rhamnose [extracellular_0] ⇌ L-Rhamnose [compartment u] | several | - | - | -
EX CO2 | CO2 [extracellular_0] ⇌ CO2 [compartment u] | several | - | - | -
EX Biomass | Biomass [cytosol_0] ⇌ Biomass [compartment u] | several | - | - | -
EX Biomass | Biomass [cytosol_0] ⇌ Biomass [compartment u] | several | - | - | -
EX Co2 | Co2 [extracellular_0] ⇌ Co2+ [compartment u] | several | - | - | -
EX Co2 | Co2 [extracellular_0] ⇌ Co2+ [compartment u] | several | - | - | -
EX L Leucine | L Leucine [extracellular_0] ⇌ L-Leucine [compartment u] | several | - | - | -
EX L Leucine | L Leucine [extracellular_0] ⇌ L-Leucine [compartment u] | several | - | - | -
EX L Arginine | L Arginine [extracellular_0] ⇌ L-Arginine [compartment u] | several | - | - | -
EX D Glucose | D Glucose [extracellular_0] ⇌ D-Glucose [compartment u] | several | - | - | -
EX D Glucose | D Glucose [extracellular_0] ⇌ D-Glucose [compartment u] | several | - | - | -
EX L Tryptophan | L Tryptophan [extracellular_0] ⇌ L-Tryptophan [compartment u] | several | - | - | -
EX Thiamine phosphate | Thiamine phosphate [extracellular_0] ⇌ Thiamine phosphate [compartment u] | several | - | - | -
EX Thiamine phosphate | Thiamine phosphate [extracellular_0] ⇌ Thiamine phosphate [compartment u] | several | - | - | -
EX Folate | Folate [extracellular_0] ⇌ Folate [compartment u] | several | - | - | -
EX Folate | Folate [extracellular_0] ⇌ Folate [compartment u] | several | - | - | -
EX Heme | Heme [extracellular_0] ⇌ Heme [compartment u] | several | - | - | -
EX Heme | Heme [extracellular_0] ⇌ Heme [compartment u] | several | - | - | -
EX L Isoleucine | L Isoleucine [extracellular_0] ⇌ L-Isoleucine [compartment u] | several | - | - | -
EX L Isoleucine | L Isoleucine [extracellular_0] ⇌ L-Isoleucine [compartment u] | several | - | - | -
EX L Phenylalanine | L Phenylalanine [extracellular_0] ⇌ L-Phenylalanine [compartment u] | several | - | - | -
EX L Phenylalanine | L Phenylalanine [extracellular_0] ⇌ L-Phenylalanine [compartment u] | several | - | - | -
EX L Proline | L Proline [extracellular_0] ⇌ L-Proline [compartment u] | several | - | - | -
EX PAN | PAN [extracellular_0] ⇌ PAN [compartment u] | several | - | - | -
EX PAN | PAN [extracellular_0] ⇌ PAN [compartment u] | several | - | - | -
EX L Histidine | L Histidine [extracellular_0] ⇌ L-Histidine [compartment u] | several | - | - | -
EX L Methionine | L Methionine [extracellular_0] ⇌ L-Methionine [compartment u] | several | - | - | -
EX L Methionine | L Methionine [extracellular_0] ⇌ L-Methionine [compartment u] | several | - | - | -
EX Riboflavin | Riboflavin [extracellular_0] ⇌ Riboflavin [compartment u] | several | - | - | -
EX Riboflavin | Riboflavin [extracellular_0] ⇌ Riboflavin [compartment u] | several | - | - | -
EX L Tyrosine | L Tyrosine [extracellular_0] ⇌ L-Tyrosine [compartment u] | several | - | - | -
EX Ca2 | Ca2 [extracellular_0] ⇌ Ca2+ [compartment u] | several | - | - | -
EX Ca2 | Ca2 [extracellular_0] ⇌ Ca2+ [compartment u] | several | - | - | -
EX Mn2 | Mn2 [extracellular_0] ⇌ Mn2+ [compartment u] | several | - | - | -
EX Mn2 | Mn2 [extracellular_0] ⇌ Mn2+ [compartment u] | several | - | - | -
EX L Glutamate | L Glutamate [extracellular_0] ⇌ L-Glutamate [compartment u] | several | - | - | -
EX L Glutamate | L Glutamate [extracellular_0] ⇌ L-Glutamate [compartment u] | several | - | - | -
L methionine R oxide transport via ABC system | H2O [cytosol_0] + ATP [cytosol_0] + L methionine R oxide [extracellular_0] → ADP [cytosol_0] + Phosphate [cytosol_0] + H [cytosol_0] + L methionine R oxide [cytosol_0] | several | - | ((fig|525362.3.peg.173) or (fig|525362.3.peg.107)) and ((fig|525362.3.peg.108) or (fig|525362.3.peg.171)) and unknown gene | -
Lead Pb2 ABC transporter | H2O [cytosol_0] + ATP [cytosol_0] + Pb [cytosol_0] → ADP [cytosol_0] + Phosphate [cytosol_0] + H [cytosol_0] + Pb [extracellular_0] | several | - | (fig|525362.3.peg.712) or (fig|525362.3.peg.580) or (fig|525362.3.peg.1896) | -
TRANS RXNBWI 115637cemaizeexpGLY | Glycine [extracellular_0] + H [extracellular_0] ⇌ Glycine [cytosol_0] + H [cytosol_0] | several | - | (fig|525362.3.peg.11) or (fig|525362.3.peg.1098) or (fig|525362.3.peg.1214) or (fig|525362.3.peg.144) | -
arsenobetaine transport in via proton symport | H [extracellular_0] + ARSENOBETAINE [extracellular_0] ⇌ H [cytosol_0] + ARSENOBETAINE [cytosol_0] | several | - | fig|525362.3.peg.43 | -
oligopeptide transporting ATPase | H2O [cytosol_0] + ATP [cytosol_0] + L alanylglycine [extracellular_0] → ADP [cytosol_0] + Phosphate [cytosol_0] + H [cytosol_0] + L alanylglycine [cytosol_0] | several | - | ((fig|525362.3.peg.642) or (fig|525362.3.peg.225)) or ((fig|525362.3.peg.640) or (fig|525362.3.peg.223)) or ((fig|525362.3.peg.226) or (fig|525362.3.peg.641)) or ((fig|525362.3.peg.222) or (fig|525362.3.peg.1199) or (fig|525362.3.peg.638) or (fig|525362.3.peg.434) or (fig|525362.3.peg.627) or (fig|525362.3.peg.432) or (fig|525362.3.peg.1097)) | -
Dipeptide transport via ABC system ala thr | H2O [cytosol_0] + ATP [cytosol_0] + ala L Thr L [extracellular_0] → ADP [cytosol_0] + Phosphate [cytosol_0] + H [cytosol_0] + ala L Thr L [cytosol_0] | several | - | ((fig|525362.3.peg.642) or (fig|525362.3.peg.225)) or ((fig|525362.3.peg.640) or (fig|525362.3.peg.223)) or ((fig|525362.3.peg.226) or (fig|525362.3.peg.641)) or ((fig|525362.3.peg.222) or (fig|525362.3.peg.1199) or (fig|525362.3.peg.638) or (fig|525362.3.peg.434) or (fig|525362.3.peg.627) or (fig|525362.3.peg.432) or (fig|525362.3.peg.1097)) | -
Dipeptide transport via ABC system ala glu | H2O [cytosol_0] + ATP [cytosol_0] + ala L glu L [extracellular_0] → ADP [cytosol_0] + Phosphate [cytosol_0] + H [cytosol_0] + ala L glu L [cytosol_0] | several | - | ((fig|525362.3.peg.642) or (fig|525362.3.peg.225)) or ((fig|525362.3.peg.640) or (fig|525362.3.peg.223)) or ((fig|525362.3.peg.226) or (fig|525362.3.peg.641)) or ((fig|525362.3.peg.222) or (fig|525362.3.peg.1199) or (fig|525362.3.peg.638) or (fig|525362.3.peg.434) or (fig|525362.3.peg.627) or (fig|525362.3.peg.432) or (fig|525362.3.peg.1097)) | -
salicin transport via PEP Pyr PTS | Phosphoenolpyruvate [cytosol_0] + Salicin [extracellular_0] ⇌ Pyruvate [cytosol_0] + Salicin 6P [cytosol_0] | several | - | unknown genes and ((fig|525362.3.peg.1788) or (fig|525362.3.peg.1789)) and unknown genes | -
D glucosamine transport via PEP Pyr PTS | Phosphoenolpyruvate [cytosol_0] + GLUM [extracellular_0] ⇌ Pyruvate [cytosol_0] + D Glucosamine phosphate [cytosol_0] | several | - | unknown gene and ((fig|525362.3.peg.1788) or (fig|525362.3.peg.1789)) | -
D fructose transport via PEP Pyr PTS | Phosphoenolpyruvate [cytosol_0] + D Fructose [extracellular_0] ⇌ Pyruvate [cytosol_0] + D fructose 1 phosphate [cytosol_0] | several | - | unknown gene and ((fig|525362.3.peg.1788) or (fig|525362.3.peg.1789)) and (fig|525362.3.peg.521) and (fig|525362.3.peg.521) and (fig|525362.3.peg.521) | -
mannitol transport via PEP Pyr PTS | Phosphoenolpyruvate [cytosol_0] + D Mannitol [extracellular_0] ⇌ Pyruvate [cytosol_0] + D mannitol 1 phosphate [cytosol_0] | several | - | unknown genes and ((fig|525362.3.peg.1788) or (fig|525362.3.peg.1789)) and unknown genes | -
maltose transport via PEP Pyr PTS | Phosphoenolpyruvate [cytosol_0] + Maltose [extracellular_0] ⇌ Pyruvate [cytosol_0] + maltose 6 phosphate [cytosol_0] | several | - | unknown gene and ((fig|525362.3.peg.1788) or (fig|525362.3.peg.1789)) and (fig|525362.3.peg.368) and (fig|525362.3.peg.368) | -
sucrose transport via PEP Pyr PTS | Phosphoenolpyruvate [cytosol_0] + Sucrose [extracellular_0] ⇌ Pyruvate [cytosol_0] + 6 Phosphosucrose [cytosol_0] | several | - | unknown gene and ((fig|525362.3.peg.1788) or (fig|525362.3.peg.1789)) and (fig|525362.3.peg.358) and (fig|525362.3.peg.358) | -
Galactitol transport via PEP Pyr PTS | Phosphoenolpyruvate [cytosol_0] + Dulcose [extracellular_0] ⇌ Pyruvate [cytosol_0] + Galactitol 1 phosphate [cytosol_0] | several | - | unknown genes and ((fig|525362.3.peg.1788) or (fig|525362.3.peg.1789)) and unknown genes | -
N Acetyl D glucosamine transport via PEP Pyr PTS | Phosphoenolpyruvate [cytosol_0] + N Acetyl D glucosamine [extracellular_0] ⇌ Pyruvate [cytosol_0] + N Acetyl D glucosamine 6 phosphate [cytosol_0] | several | - | unknown genes and ((fig|525362.3.peg.1788) or (fig|525362.3.peg.1789)) and unknown gene | -
arbutin transport via PEP Pyr PTS | Phosphoenolpyruvate [cytosol_0] + Ursin [extracellular_0] ⇌ Pyruvate [cytosol_0] + Arbutin 6P [cytosol_0] | several | - | unknown genes and ((fig|525362.3.peg.1788) or (fig|525362.3.peg.1789)) and unknown genes | -
D sorbitol transport via PEP Pyr PTS periplasm | Phosphoenolpyruvate [cytosol_0] + Sorbitol [extracellular_0] ⇌ Pyruvate [cytosol_0] + Sorbitol 6 phosphate [cytosol_0] | several | - | unknown gene and ((fig|525362.3.peg.1788) or (fig|525362.3.peg.1789)) and unknown gene and (fig|525362.3.peg.1257) and unknown gene | -
D mannose transport via PEP Pyr PTS | Phosphoenolpyruvate [cytosol_0] + D Mannose [extracellular_0] ⇌ Pyruvate [cytosol_0] + D mannose 6 phosphate [cytosol_0] | several | - | (fig|525362.3.peg.426) or (unknown gene and ((fig|525362.3.peg.430) or (fig|525362.3.peg.428) or (fig|525362.3.peg.429)) and ((fig|525362.3.peg.1788) or (fig|525362.3.peg.1789)) and ((fig|525362.3.peg.1654) or (fig|525362.3.peg.427)) and ((fig|525362.3.peg.430) or (fig|525362.3.peg.1634) or (fig|525362.3.peg.428) or (fig|525362.3.peg.429) or (fig|525362.3.peg.1652))) | -
D glucose transport via PEP Pyr PTS | D Glucose [extracellular_0] + Phosphoenolpyruvate [cytosol_0] ⇌ Pyruvate [cytosol_0] + D glucose 6 phosphate [cytosol_0] | several | - | unknown genes and ((fig|525362.3.peg.1788) or (fig|525362.3.peg.1789)) and unknown gene) or ((fig|525362.3.peg.368) and (fig|525362.3.peg.368)) | -
trehalose transport via PEP Pyr PTS | Phosphoenolpyruvate [cytosol_0] + TRHL [extracellular_0] ⇌ Pyruvate [cytosol_0] + Trehalose 6 phosphate [cytosol_0] | several | - | unknown genes and ((fig|525362.3.peg.1788) or (fig|525362.3.peg.1789)) and unknown gene | -
cellobiose transport via PEP Pyr PTS | Phosphoenolpyruvate [cytosol_0] + CELB [extracellular_0] ⇌ Pyruvate [cytosol_0] + cellobiose 6 phoshate [cytosol_0] | several | - | ((fig|525362.3.peg.673) and ((fig|525362.3.peg.761) or (fig|525362.3.peg.675))) or ((fig|525362.3.peg.762) or (fig|525362.3.peg.674)) | -

Subsystem: Transport